SRR9220721.asm1 (Gibbons-Lab/2021_microbiome_course_data): Folate biosynthesis
Organism: an organism or community that the file does not name
5 reactions and 6 genes.
The model file names no subsystems; reactions are grouped by the subsystem or pathway that their identifiers have in BiGG, VMH, KEGG or MetaCyc, so a group may be only a fragment of its pathway.

1. Dihydrofolate:NAD+ oxidoreductase, EC 1.5.1.3
   Folate + H+ + NADH → 7,8-Dihydrofolate + NAD+  (cytosol)
   Genes: k141_186_165 or k141_202_174

2. Dihydroneopterin aldolase
   Dihydroneopterin → 2 Amino 4 hydroxy 6 hydroxymethyl 7 8 dihydropteridine + Glycolaldehyde  (cytosol)
   Genes: k141_122_48 or k141_186_255

3. Dihydropteroate synthase
   2 Amino 4 hydroxy 6 hydroxymethyl 7 8 dihydropteridine + 4-Aminobenzoate → Dihydropteroate + H2O  (cytosol)
   Genes: k141_122_160 or k141_73_6

4. 5,6,7,8-Tetrahydrofolate:NAD+ oxidoreductase, EC 1.5.1.3
   Folate + 2 H+ + 2 NADH → 2 NAD+ + 5,6,7,8-Tetrahydrofolate  (cytosol)
   Genes: k141_186_165 or k141_202_174

5. 5,6,7,8-Tetrahydrofolate:NADP+ oxidoreductase, EC 1.5.1.3
   Folate + 2 H+ + 2 NADPH → 2 NADP+ + 5,6,7,8-Tetrahydrofolate  (cytosol)
   Genes: k141_186_165 or k141_202_174

Genes: k141_186_165, k141_202_174, k141_122_48, k141_186_255, k141_122_160, k141_73_6